Cardiolipin Biosynthesis CL(18:1(11Z)/16:1(9Z)/18:2(9Z,12Z)/18:1(9Z)) (SMP0078676, PW079692)

Organism: Bos taurus
Category: Metabolic
Propagated by homology from PW029355

Reactions:
1. NADH + Dihydroxyacetone phosphate + Hydrogen Ion => NAD + Glycerol 3-phosphate; catalyst: Glycerol-3-phosphate dehydrogenase [NAD(+)], cytoplasmic (GPD1)
2. Glycerol 3-phosphate + cis-Vaccenoyl-CoA => Coenzyme A + LPA(18:1(11Z)/0:0); catalyst: Dihydroxyacetone phosphate acyltransferase (GNPAT)
3. Palmitoleyl-CoA + LPA(18:1(11Z)/0:0) => Coenzyme A + PA(18:1(11Z)/16:1(9Z)); catalyst: 1-acyl-sn-glycerol-3-phosphate acyltransferase delta (AGPAT4)
4. Transport: PA(18:1(11Z)/16:1(9Z)) [Mitochondrial Outer Membrane] => PA(18:1(11Z)/16:1(9Z)) [Mitochondrial Inner Membrane]
5. Cytidine triphosphate + PA(18:1(11Z)/16:1(9Z)) => CDP-DG(18:1(11Z)/16:1(9Z)) + Pyrophosphate; catalyst: Phosphatidate cytidylyltransferase 2 (CDS2); EC 2.7.7.41
6. CDP-DG(18:1(11Z)/16:1(9Z)) + Glycerol 3-phosphate => Cytidine monophosphate + PGP(18:1(11Z)/16:1(9Z)); catalyst: CDP-diacylglycerol--glycerol-3-phosphate 3-phosphatidyltransferase, mitochondrial (PGS1); EC 2.7.8.5
7. Water + PGP(18:1(11Z)/16:1(9Z)) => PG(18:1(11Z)/16:1(9Z)) + Phosphate; catalyst: Protein tyrosine phosphatase, mitochondrial 1 (PTPMT1)
8. CDP-DG(18:2(9Z,12Z)/18:1(9Z)) + PG(18:1(11Z)/16:1(9Z)) => Cytidine monophosphate + CL(18:1(11Z)/16:1(9Z)/18:2(9Z,12Z)/18:1(9Z)); catalyst: CRLS1 protein (CRLS1)

Linked pathways:
Glycolysis via Dihydroxyacetone phosphate

Proteins:
Glycerol-3-phosphate dehydrogenase [NAD(+)], cytoplasmic (GPD1, Q5EA88); Phosphatidate cytidylyltransferase 2 (CDS2, A0JNC1); Dihydroxyacetone phosphate acyltransferase (GNPAT, A4IF87); CDP-diacylglycerol--glycerol-3-phosphate 3-phosphatidyltransferase, mitochondrial (PGS1, Q2KJ28); CRLS1 protein (CRLS1, A5PJS7); Protein tyrosine phosphatase, mitochondrial 1 (PTPMT1, Q2NKZ7); 1-acyl-sn-glycerol-3-phosphate acyltransferase delta (AGPAT4, Q5E9R2)

Metabolites:
CDP-DG(18:1(11Z)/16:1(9Z)); CDP-DG(18:2(9Z,12Z)/18:1(9Z)); CL(18:1(11Z)/16:1(9Z)/18:2(9Z,12Z)/18:1(9Z)); Coenzyme A; Cytidine monophosphate; Cytidine triphosphate; Dihydroxyacetone phosphate; Glycerol 3-phosphate; Hydrogen Ion; LPA(18:1(11Z)/0:0); NAD; NADH; PA(18:1(11Z)/16:1(9Z)); PG(18:1(11Z)/16:1(9Z)); PGP(18:1(11Z)/16:1(9Z)); Palmitoleyl-CoA; Phosphate; Pyrophosphate; Water; cis-Vaccenoyl-CoA

Description:
Cardiolipin (CL) is an important component of the inner mitochondrial membrane where it constitutes about 20% of the total lipid composition. It is essential for the optimal function of numerous enzymes that are involved in mitochondrial energy metabolism. (Wikipedia) Cardiolipin biosynthesis occurs mainly in the mitochondria, but there also exists an alternative synthesis route for CDP-diacylglycerol that takes place in the endoplasmic reticulum. This second route may supplement this pathway. All membrane-localized enzymes are coloured dark green in the image. First, dihydroxyacetone phosphate (or glycerone phosphate) from glycolysis is used by the cytosolic enzyme glycerol-3-phosphate dehydrogenase [NAD(+)] to synthesize sn-glycerol 3-phosphate. Second, the mitochondrial outer membrane enzyme glycerol-3-phosphate acyltransferase esterifies an acyl-group to the sn-1 position of sn-glycerol 3-phosphate to form 1-acyl-sn-glycerol 3-phosphate (lysophosphatidic acid or LPA). Third, the enzyme 1-acyl-sn-glycerol-3-phosphate acyltransferase converts LPA into phosphatidic acid (PA or 1,2-diacyl-sn-glycerol 3-phosphate) by esterifying an acyl-group to the sn-2 position of the glycerol backbone. PA is then transferred to the inner mitochondrial membrane to continue cardiolipin synthesis. Fourth, magnesium-dependent phosphatidate cytidylyltransferase catalyzes the conversion of PA into CDP-diacylglycerol. Fifth, CDP-diacylglycerol--glycerol-3-phosphate 3-phosphatidyltransferase synthesizes phosphatidylglycerophosphate (PGP). Sixth, phosphatidylglycerophosphatase and protein-tyrosine phosphatase dephosphorylates PGP to form phosphatidylglycerol (PG). Last, cardiolipin synthase catalyzes the synthesis of cardiolipin by transferring a phosphatidyl group from a second CDP-diacylglycerol to PG. It requires a divalent metal cation cofactor.

References:
PMID 22409430